One subsystem of Diaphorobacter-nitroreducens (paromita98/RECONSTRUCTION-OF-GENOME-SCALE-METABOLIC-MODEL), a genome-scale metabolic model of Diaphorobacter nitroreducens: 14 reactions and 5 genes.

1. L-Tryptophan:2-oxoglutarate aminotransferase, EC 2.6.1.1, 2.6.1.57, 2.6.1.27
   2-Oxoglutarate + L-Tryptophan <=> L-Glutamate + Indolepyruvate  (cytosol)
   Genes: NZ_CP016278_1_1313498_1314667

2. 5-Hydroxy-L-tryptophan:2-oxoglutarate aminotransferase, EC 2.6.1.1, 2.6.1.57, 2.6.1.27
   2-Oxoglutarate + 5-Hydroxy-L-tryptophan <=> L-Glutamate + 5-Hydroxyindolepyruvate  (cytosol)
   Genes: NZ_CP016278_1_1313498_1314667

3. Indolelactate:NAD+ oxidoreductase, EC 1.1.1.110, 1.1.1.222
   NAD + Indolelactate <=> H+ + NADH + Indolepyruvate  (cytosol)

4. 4-hydroxybenzaldehyde:NAD+ oxidoreductase, EC 1.2.1.28
   H2O + NAD + p-Hydroxybenzaldehyde <=> 2 H+ + NADH + 4-Hydroxybenzoate  (cytosol)
   Genes: NZ_CP016278_1_1242317_1243792 or NZ_CP016278_1_2094797_2096215 or NZ_CP016278_1_470305_468872 or NZ_CP016278_1_747386_745956

5. Phenyllactate:NAD+ oxidoreductase, EC 1.1.1.237
   NAD + PLCT <=> H+ + NADH + Phenylpyruvate  (cytosol)

6. Phenyllactate:NADP+ oxidoreductase, EC 1.1.1.237
   NADP + PLCT <=> H+ + NADPH + Phenylpyruvate  (cytosol)

7. 4-hydroxyphenyllactate:NAD+ oxidoreductase, EC 1.1.1.237
   NAD + HPL <=> H+ + NADH + p-hydroxyphenylpyruvate  (cytosol)

8. (R)-3-(4-hydroxyphenyl)lactate:NAD+ 2-oxidoreductase, EC 1.1.1.110, 1.1.1.222
   NAD + (R)-3-(4-Hydroxyphenyl)lactate <=> H+ + NADH + p-hydroxyphenylpyruvate  (cytosol)

9. 4-Hydroxyphenyllactate:NADP+ oxidoreductase, EC 1.1.1.237
   NADP + HPL <=> H+ + NADPH + p-hydroxyphenylpyruvate  (cytosol)

10. (R)-3-(4-hydroxyphenyl)lactate:NADP+ 2-oxidoreductase, EC 1.1.1.110, 1.1.1.222
   NADP + (R)-3-(4-Hydroxyphenyl)lactate <=> H+ + NADPH + p-hydroxyphenylpyruvate  (cytosol)

11. 3-hydroxybenzaldehyde:NAD+ oxidoreductase, EC 1.2.1.28
   H2O + NAD + 3-Hydroxybenzaldehyde <=> 2 H+ + NADH + 3-Hydroxybenzoate  (cytosol)
   Genes: NZ_CP016278_1_1242317_1243792 or NZ_CP016278_1_2094797_2096215 or NZ_CP016278_1_470305_468872 or NZ_CP016278_1_747386_745956

12. (E)-cinnamoyl-CoA:(R)-phenyllactate CoA-transferase, EC 2.8.3.17
   H+ + PLCT + Cinnamoyl-CoA => (E)-Cinnamate + (R)-Phenyllactyl-CoA  (cytosol)

13. 3-(aryl)acryloyl-CoA:(R)-3-(aryl)lactate CoA-transferase, EC 2.8.3.17
   Indolelactate + (E)-3-(indol-3-yl)acryloyl-CoA <=> (R)-3-(indol-3-yl)lactoyl-CoA + (2E)-3-(1H-indol-3-yl)prop-2-enoate  (cytosol)

14. 3-(aryl)acryloyl-CoA:(R)-3-(aryl)lactate CoA-transferase, EC 2.8.3.17
   4-Coumaroyl-CoA + (R)-3-(4-Hydroxyphenyl)lactate <=> 4-Coumarate + (2R)-2-hydroxy-3-(4-hydroxyphenyl)propanoyl-CoA  (cytosol)

Genes: NZ_CP016278_1_1313498_1314667, NZ_CP016278_1_1242317_1243792, NZ_CP016278_1_2094797_2096215, NZ_CP016278_1_470305_468872, NZ_CP016278_1_747386_745956

Subsystem: 4-hydroxybenzoate biosynthesis I (eukaryotes)